A KEGG organism pathway
Organism: Guillardia theta (Eukaryotes > Protists > other Eukaryota > Cryptomonads)
Projected from a reference pathway through KEGG orthologs, so not all of it need apply to this organism.

## Reaction sequence 1
(1) Glycerone phosphate <=> D-Glyceraldehyde 3-phosphate. D-Glyceraldehyde 3-phosphate <=> Glycerone phosphate (R01015, EC 5.3.1.1). Catalysed by triosephosphate isomerase (TIM): GUITHDRAFT_151608.
(2) D-Glyceraldehyde 3-phosphate <=> 3-Phospho-D-glyceroyl phosphate. D-Glyceraldehyde 3-phosphate + Orthophosphate + NAD+ <=> 3-Phospho-D-glyceroyl phosphate + NADH + H+ (R01061, EC 1.2.1.12). Catalysed by glyceraldehyde 3-phosphate dehydrogenase (phosphorylating): GUITHDRAFT_150723, GUITHDRAFT_152165, GUITHDRAFT_158520, GAPDH (GUITHDRAFT_179583).
(3) 3-Phospho-D-glyceroyl phosphate <=> 3-Phospho-D-glycerate. ATP + 3-Phospho-D-glycerate <=> ADP + 3-Phospho-D-glyceroyl phosphate (R01512, EC 2.7.2.3). Catalysed by phosphoglycerate kinase: GUITHDRAFT_149840, GUITHDRAFT_166203, GUITHDRAFT_80135, GUITHDRAFT_91943.
(4) 3-Phospho-D-glycerate <=> 2-Phospho-D-glycerate. 2-Phospho-D-glycerate <=> 3-Phospho-D-glycerate (R01518, EC 5.4.2.11). Catalysed by 2,3-bisphosphoglycerate-dependent phosphoglycerate mutase: GUITHDRAFT_131584, GUITHDRAFT_63186, GUITHDRAFT_82781, GUITHDRAFT_89315.
(5) 2-Phospho-D-glycerate <=> Phosphoenolpyruvate. 2-Phospho-D-glycerate <=> Phosphoenolpyruvate + H2O (R00658, EC 4.2.1.11). Catalysed by enolase 1/2/3: GUITHDRAFT_82684, GUITHDRAFT_86064.
(6) Phosphoenolpyruvate => Pyruvate. ATP + Pyruvate <=> ADP + Phosphoenolpyruvate (R00200, EC 2.7.1.40). Catalysed by pyruvate kinase: GUITHDRAFT_101689, GUITHDRAFT_98395.

## Reaction sequence 2
(1) D-Fructose 6-phosphate + D-Glyceraldehyde 3-phosphate <=> D-Erythrose 4-phosphate + D-Xylulose 5-phosphate (R01067, EC 2.2.1.1). Catalysed by transketolase: GUITHDRAFT_64148, GUITHDRAFT_67657.
(2) D-Erythrose 4-phosphate + D-Fructose 6-phosphate <=> Sedoheptulose 7-phosphate + D-Glyceraldehyde 3-phosphate. Sedoheptulose 7-phosphate + D-Glyceraldehyde 3-phosphate <=> D-Erythrose 4-phosphate + D-Fructose 6-phosphate (R08575, EC 2.2.1.2). Catalysed by transaldolase: GUITHDRAFT_114664, GUITHDRAFT_77986, GUITHDRAFT_78789.
(3) Sedoheptulose 7-phosphate + D-Glyceraldehyde 3-phosphate <=> D-Ribose 5-phosphate + D-Xylulose 5-phosphate (R01641, EC 2.2.1.1). Catalysed by transketolase: GUITHDRAFT_64148, GUITHDRAFT_67657.
(4) D-Xylulose 5-phosphate <=> D-Ribulose 5-phosphate. D-Ribulose 5-phosphate <=> D-Xylulose 5-phosphate (R01529, EC 5.1.3.1). Catalysed by ribulose-phosphate 3-epimerase: GUITHDRAFT_71207.
(5) D-Ribulose 5-phosphate <=> D-Ribose 5-phosphate. D-Ribose 5-phosphate <=> D-Ribulose 5-phosphate (R01056, EC 5.3.1.6). Catalysed by ribose 5-phosphate isomerase A: GUITHDRAFT_103308, GUITHDRAFT_62862.

## Reaction sequence 3
(1) Glycine + Lipoylprotein <=> [Protein]-S8-aminomethyldihydrolipoyllysine + CO2 (R03425, EC 1.4.4.2). Catalysed by glycine cleavage system P protein (glycine dehydrogenase): GUITHDRAFT_160083.
(2) [Protein]-S8-aminomethyldihydrolipoyllysine + Tetrahydrofolate <=> Dihydrolipoylprotein + 5,10-Methylenetetrahydrofolate + Ammonia (R04125, EC 2.1.2.10). Catalysed by glycine cleavage system T protein (aminomethyltransferase): GUITHDRAFT_154060.
(3) Dihydrolipoylprotein => Lipoylprotein. Dihydrolipoylprotein + NAD+ <=> Lipoylprotein + NADH + H+ (R03815, EC 1.8.1.4). Catalysed by dihydrolipoyl dehydrogenase: GUITHDRAFT_114865, GUITHDRAFT_153631, GUITHDRAFT_158568.
(4) From the substrate of step 2: Glycine + Tetrahydrofolate => Ammonia + 5,10-Methylenetetrahydrofolate. Glycine + Tetrahydrofolate + NAD+ <=> 5,10-Methylenetetrahydrofolate + Ammonia + CO2 + NADH + H+ (R01221, EC 1.4.1.27). Catalysed by glycine cleavage system P protein (glycine dehydrogenase): GUITHDRAFT_160083; dihydrolipoyl dehydrogenase: GUITHDRAFT_114865, GUITHDRAFT_153631, GUITHDRAFT_158568; glycine cleavage system T protein (aminomethyltransferase): GUITHDRAFT_154060; glycine cleavage system H protein: GUITHDRAFT_88499.

## Reaction sequence 4
(1) L-Serine => O-Acetyl-L-serine. L-Serine + Acetyl-CoA <=> O-Acetyl-L-serine + CoA (R00586, EC 2.3.1.30). Catalysed by serine O-acetyltransferase: GUITHDRAFT_78986.
(2) O-Acetyl-L-serine + Hydrogen sulfide => L-Cysteine. O-Acetyl-L-serine + Hydrogen sulfide <=> L-Cysteine + Acetate (R00897, EC 2.5.1.47). Catalysed by cysteine synthase: GUITHDRAFT_97915; O-acetylhomoserine/O-acetylserine sulfhydrylase: GUITHDRAFT_157598.

## Reaction sequence 5
(1) Phosphoenolpyruvate + CO2 => Oxaloacetate. Orthophosphate + Oxaloacetate <=> H2O + Phosphoenolpyruvate + CO2 (R00345, EC 4.1.1.31). Catalysed by phosphoenolpyruvate carboxylase: GUITHDRAFT_105170, GUITHDRAFT_121941.
(2) Oxaloacetate <=> (S)-Malate. (S)-Malate + NAD+ <=> Oxaloacetate + NADH + H+ (R00342, EC 1.1.1.37). Catalysed by malate dehydrogenase: GUITHDRAFT_163842, GUITHDRAFT_64327; malate dehydrogenase: GUITHDRAFT_154188.

## Reaction sequence 6
(1) (S)-Malate <=> Pyruvate + CO2. (S)-Malate + NADP+ <=> Pyruvate + CO2 + NADPH + H+ (R00216, EC 1.1.1.40). Catalysed by malate dehydrogenase (oxaloacetate-decarboxylating)(NADP+): GUITHDRAFT_134382, GUITHDRAFT_149994, GUITHDRAFT_152903, GUITHDRAFT_158019, GUITHDRAFT_65858, GUITHDRAFT_91319, GUITHDRAFT_95097.
(2) Pyruvate => Phosphoenolpyruvate. ATP + Pyruvate + Orthophosphate <=> AMP + Phosphoenolpyruvate + Diphosphate (R00206, EC 2.7.9.1). Catalysed by pyruvate, orthophosphate dikinase: GUITHDRAFT_160331.

## Reaction sequence 7 (genes listed for only part of it)
(1) CO2 + D-Ribulose 1,5-bisphosphate => 3-Phospho-D-glycerate. Reaction R00024. No gene is listed for this step.
(2) 3-Phospho-D-glycerate <=> 3-Phospho-D-glyceroyl phosphate. Reaction R01512 (GUITHDRAFT_149840, GUITHDRAFT_166203, GUITHDRAFT_80135, GUITHDRAFT_91943), as in step 3 of reaction sequence 1.
(3) 3-Phospho-D-glyceroyl phosphate <=> D-Glyceraldehyde 3-phosphate. Reaction R01061 (GUITHDRAFT_150723, GUITHDRAFT_152165, GUITHDRAFT_158520, GAPDH), as in step 2 of reaction sequence 1.
(4) D-Glyceraldehyde 3-phosphate <=> Glycerone phosphate. Reaction R01015 (GUITHDRAFT_151608), as in step 1 of reaction sequence 1.
(5) D-Glyceraldehyde 3-phosphate + Glycerone phosphate <=> D-Fructose 1,6-bisphosphate. D-Fructose 1,6-bisphosphate <=> Glycerone phosphate + D-Glyceraldehyde 3-phosphate (R01068, EC 4.1.2.13). Catalysed by fructose-bisphosphate aldolase, class I: GUITHDRAFT_157146, GUITHDRAFT_159189, GUITHDRAFT_86602; fructose-bisphosphate aldolase, class II: GUITHDRAFT_149826, GUITHDRAFT_150286.
(6) D-Fructose 1,6-bisphosphate => D-Fructose 6-phosphate. D-Fructose 1,6-bisphosphate + H2O <=> D-Fructose 6-phosphate + Orthophosphate (R00762, EC 3.1.3.11). Catalysed by fructose-1,6-bisphosphatase I: GUITHDRAFT_84139, GUITHDRAFT_84809, GUITHDRAFT_97957.
(7) D-Fructose 6-phosphate + D-Glyceraldehyde 3-phosphate <=> D-Erythrose 4-phosphate + D-Xylulose 5-phosphate. Reaction R01067 (GUITHDRAFT_64148, GUITHDRAFT_67657), as in step 1 of reaction sequence 2.
(8) D-Erythrose 4-phosphate + Glycerone phosphate => Sedoheptulose 1,7-bisphosphate. Sedoheptulose 1,7-bisphosphate <=> Glycerone phosphate + D-Erythrose 4-phosphate (R01829, EC 4.1.2.13). Catalysed by fructose-bisphosphate aldolase, class I: GUITHDRAFT_157146, GUITHDRAFT_159189, GUITHDRAFT_86602; fructose-bisphosphate aldolase, class II: GUITHDRAFT_149826, GUITHDRAFT_150286.
(9) From the product of step 7: D-Erythrose 4-phosphate + D-Fructose 6-phosphate <=> Sedoheptulose 7-phosphate + D-Glyceraldehyde 3-phosphate. Reaction R08575 (GUITHDRAFT_114664, GUITHDRAFT_77986, GUITHDRAFT_78789), as in step 2 of reaction sequence 2.
(10) From the product of step 8: Sedoheptulose 1,7-bisphosphate => Sedoheptulose 7-phosphate. Sedoheptulose 1,7-bisphosphate + H2O <=> Sedoheptulose 7-phosphate + Orthophosphate (R01845, EC 3.1.3.37). Catalysed by sedoheptulose-bisphosphatase: GUITHDRAFT_159511, GUITHDRAFT_93596.
(11) Sedoheptulose 7-phosphate + D-Glyceraldehyde 3-phosphate <=> D-Ribose 5-phosphate + D-Xylulose 5-phosphate. Reaction R01641 (GUITHDRAFT_64148, GUITHDRAFT_67657), as in step 3 of reaction sequence 2.
(12) D-Ribose 5-phosphate <=> D-Ribulose 5-phosphate. Reaction R01056 (GUITHDRAFT_103308, GUITHDRAFT_62862), as in step 5 of reaction sequence 2.
(13) From the product of step 11: D-Xylulose 5-phosphate <=> D-Ribulose 5-phosphate. Reaction R01529 (GUITHDRAFT_71207), as in step 4 of reaction sequence 2.
(14) D-Ribulose 5-phosphate => D-Ribulose 1,5-bisphosphate. ATP + D-Ribulose 5-phosphate <=> ADP + D-Ribulose 1,5-bisphosphate (R01523, EC 2.7.1.19). Catalysed by phosphoribulokinase: GUITHDRAFT_164595.

## Reaction sequence 8 (genes listed for only part of it)
(1) alpha-D-Glucose => alpha-D-Glucose 6-phosphate. ATP + alpha-D-Glucose <=> ADP + alpha-D-Glucose 6-phosphate (R01786, EC 2.7.1.1). Catalysed by hexokinase: GUITHDRAFT_116430.
(2) alpha-D-Glucose 6-phosphate <=> D-Fructose 6-phosphate. Reaction R13199. No gene is listed for this step.
(3) D-Fructose 6-phosphate => D-Fructose 1,6-bisphosphate. ATP + D-Fructose 6-phosphate <=> ADP + D-Fructose 1,6-bisphosphate (R00756, EC 2.7.1.11). Catalysed by 6-phosphofructokinase 1: GUITHDRAFT_100526, GUITHDRAFT_163159, GUITHDRAFT_84956.
(4) D-Fructose 1,6-bisphosphate <=> Glycerone phosphate + D-Glyceraldehyde 3-phosphate. Reaction R01068 (GUITHDRAFT_157146, GUITHDRAFT_159189, GUITHDRAFT_86602, GUITHDRAFT_149826, GUITHDRAFT_150286), as in step 5 of reaction sequence 7.
(5) Glycerone phosphate <=> D-Glyceraldehyde 3-phosphate. Reaction R01015 (GUITHDRAFT_151608), as in step 1 of reaction sequence 1.
(6) D-Glyceraldehyde 3-phosphate <=> 3-Phospho-D-glyceroyl phosphate. Reaction R01061 (GUITHDRAFT_150723, GUITHDRAFT_152165, GUITHDRAFT_158520, GAPDH), as in step 2 of reaction sequence 1.
(7) 3-Phospho-D-glyceroyl phosphate <=> 3-Phospho-D-glycerate. Reaction R01512 (GUITHDRAFT_149840, GUITHDRAFT_166203, GUITHDRAFT_80135, GUITHDRAFT_91943), as in step 3 of reaction sequence 1.
(8) 3-Phospho-D-glycerate <=> 2-Phospho-D-glycerate. Reaction R01518 (GUITHDRAFT_131584, GUITHDRAFT_63186, GUITHDRAFT_82781, GUITHDRAFT_89315), as in step 4 of reaction sequence 1.
(9) 2-Phospho-D-glycerate <=> Phosphoenolpyruvate. Reaction R00658 (GUITHDRAFT_82684, GUITHDRAFT_86064), as in step 5 of reaction sequence 1.
(10) Phosphoenolpyruvate => Pyruvate. Reaction R00200 (GUITHDRAFT_101689, GUITHDRAFT_98395), as in step 6 of reaction sequence 1.

## Reaction sequence 9 (genes listed for only part of it)
(1) D-Ribulose 1,5-bisphosphate => 2-Phosphoglycolate + 3-Phospho-D-glycerate. Reaction R03140. No gene is listed for this step.
(2) 2-Phosphoglycolate => Glycolate. 2-Phosphoglycolate + H2O <=> Glycolate + Orthophosphate (R01334, EC 3.1.3.18). Catalysed by phosphoglycolate phosphatase: GUITHDRAFT_158244.
(3) Glycolate + Oxygen => Glyoxylate + Hydrogen peroxide. Reaction R00475. No gene is listed for this step.
(4) Hydrogen peroxide => Oxygen. Reaction R00009. No gene is listed for this step.
(5) From the product of step 3: Glyoxylate + L-Glutamate => 2-Oxoglutarate + Glycine. Glycine + 2-Oxoglutarate <=> Glyoxylate + L-Glutamate (R00372, EC 2.6.1.44). Catalysed by alanine-glyoxylate transaminase / serine-glyoxylate transaminase / serine-pyruvate transaminase: GUITHDRAFT_154135.
- Alternative to step 5: Glyoxylate => Glycine. L-Alanine + Glyoxylate <=> Pyruvate + Glycine (R00369, EC 2.6.1.44). Catalysed by alanine-glyoxylate transaminase / serine-glyoxylate transaminase / serine-pyruvate transaminase: GUITHDRAFT_154135.
(6) Glycine => L-Serine. 5,10-Methylenetetrahydrofolate + Glycine + H2O <=> Tetrahydrofolate + L-Serine (R00945, EC 2.1.2.1). Catalysed by glycine hydroxymethyltransferase: GUITHDRAFT_160011, GUITHDRAFT_95571.
(7) L-Serine + Glyoxylate <=> Hydroxypyruvate + Glycine (R00588, EC 2.6.1.45). Catalysed by alanine-glyoxylate transaminase / serine-glyoxylate transaminase / serine-pyruvate transaminase: GUITHDRAFT_154135.
(8) Hydroxypyruvate => D-Glycerate. D-Glycerate + NADP+ <=> Hydroxypyruvate + NADPH + H+ (R01392, EC 1.1.1.79). Catalysed by glyoxylate/succinic semialdehyde reductase: GUITHDRAFT_157458, GUITHDRAFT_67772.
(9) D-Glycerate => 3-Phospho-D-glycerate. Reaction R01514. No gene is listed for this step.
(10) From the product of step 7: Glycine => Ammonia. Reaction R01221 (GUITHDRAFT_160083, GUITHDRAFT_114865, GUITHDRAFT_153631, GUITHDRAFT_158568, GUITHDRAFT_154060, GUITHDRAFT_88499), as in step 4 of reaction sequence 3.

## Reaction sequence 10 (genes listed for only part of it)
(1) Acetyl-CoA + Oxaloacetate <=> Citrate. Citrate + CoA <=> Acetyl-CoA + H2O + Oxaloacetate (R00351, EC 2.3.3.1). Catalysed by citrate synthase: GUITHDRAFT_87417.
(2) Citrate => Isocitrate. Reaction R01325 then R01900 or R01324. No gene is listed for this step.
(3) Isocitrate => 2-Oxoglutarate. Reaction R01899 then R00268 or R00267 or R00709. No gene is listed for this step.
(4) 2-Oxoglutarate + Enzyme N6-(lipoyl)lysine => [Dihydrolipoyllysine-residue succinyltransferase] S-succinyldihydrolipoyllysine. 2-Oxoglutarate + Thiamin diphosphate <=> 3-Carboxy-1-hydroxypropyl-ThPP + CO2 (R00621, EC 1.2.4.2). Catalysed by 2-oxoglutarate dehydrogenase E1 component: GUITHDRAFT_141727, GUITHDRAFT_165205, GUITHDRAFT_68732. Then: 3-Carboxy-1-hydroxypropyl-ThPP + Enzyme N6-(lipoyl)lysine <=> [Dihydrolipoyllysine-residue succinyltransferase] S-succinyldihydrolipoyllysine + Thiamin diphosphate (R03316, EC 1.2.4.2). Catalysed by 2-oxoglutarate dehydrogenase E1 component: GUITHDRAFT_141727, GUITHDRAFT_165205, GUITHDRAFT_68732. Alternatively: 2-Oxoglutarate + Enzyme N6-(lipoyl)lysine <=> [Dihydrolipoyllysine-residue succinyltransferase] S-succinyldihydrolipoyllysine + CO2 (R01700, EC 1.2.4.2). Catalysed by 2-oxoglutarate dehydrogenase E1 component: GUITHDRAFT_141727, GUITHDRAFT_165205, GUITHDRAFT_68732.
(5) [Dihydrolipoyllysine-residue succinyltransferase] S-succinyldihydrolipoyllysine => Succinyl-CoA + Enzyme N6-(dihydrolipoyl)lysine. Succinyl-CoA + Enzyme N6-(dihydrolipoyl)lysine <=> CoA + [Dihydrolipoyllysine-residue succinyltransferase] S-succinyldihydrolipoyllysine (R02570, EC 2.3.1.61). Catalysed by 2-oxoglutarate dehydrogenase E2 component (dihydrolipoamide succinyltransferase): GUITHDRAFT_159223.
(6) Enzyme N6-(dihydrolipoyl)lysine => Enzyme N6-(lipoyl)lysine. Enzyme N6-(dihydrolipoyl)lysine + NAD+ <=> Enzyme N6-(lipoyl)lysine + NADH + H+ (R07618, EC 1.8.1.4). Catalysed by dihydrolipoyl dehydrogenase: GUITHDRAFT_114865, GUITHDRAFT_153631, GUITHDRAFT_158568.
(7) Succinyl-CoA <=> Succinate. GTP + Succinate + CoA <=> GDP + Orthophosphate + Succinyl-CoA (R00432, EC 6.2.1.4). Catalysed by succinyl-CoA synthetase alpha subunit: GUITHDRAFT_157241; succinyl-CoA synthetase beta subunit: GUITHDRAFT_160086. Alternatively: ITP + Succinate + CoA <=> IDP + Orthophosphate + Succinyl-CoA (R00727, EC 6.2.1.4). Catalysed by succinyl-CoA synthetase alpha subunit: GUITHDRAFT_157241; succinyl-CoA synthetase beta subunit: GUITHDRAFT_160086.
(8) Succinate <=> Fumarate. Quinone + Succinate <=> Hydroquinone + Fumarate (R02164, EC 1.3.5.1). Catalysed by succinate dehydrogenase (ubiquinone) flavoprotein subunit: GUITHDRAFT_159138; succinate dehydrogenase (ubiquinone) iron-sulfur subunit: GUITHDRAFT_159012.
(9) Fumarate <=> (S)-Malate. (S)-Malate <=> Fumarate + H2O (R01082, EC 4.2.1.2). Catalysed by fumarate hydratase, class I: GUITHDRAFT_101390; fumarate hydratase, class II: GUITHDRAFT_47205.
(10) (S)-Malate <=> Oxaloacetate. Reaction R00342 (GUITHDRAFT_163842, GUITHDRAFT_64327, GUITHDRAFT_154188), as in step 2 of reaction sequence 5.

## Reaction sequence 11 (genes listed for only part of it)
(1) Propanoyl-CoA => Propenoyl-CoA. Electron-transferring flavoprotein + Propanoyl-CoA <=> Reduced electron-transferring flavoprotein + Propenoyl-CoA (R04432, EC 1.3.8.1). Catalysed by butyryl-CoA dehydrogenase: GUITHDRAFT_71272. Alternatively: Propanoyl-CoA + Oxygen <=> Propenoyl-CoA + Hydrogen peroxide (R12356, EC 1.3.3.6). Catalysed by acyl-CoA oxidase: GUITHDRAFT_147553.
(2) Propenoyl-CoA => 3-Hydroxypropionyl-CoA. Reaction R03045. No gene is listed for this step.
(3) 3-Hydroxypropionyl-CoA => 3-Hydroxypropanoate. 3-Hydroxypropanoate + CoA <=> 3-Hydroxypropionyl-CoA + H2O (R03158, EC 3.1.2.4). Catalysed by 3-hydroxyisobutyryl-CoA hydrolase: GUITHDRAFT_100480, GUITHDRAFT_146988, GUITHDRAFT_99756.
(4) 3-Hydroxypropanoate => 3-Oxopropanoate. Reaction R01608. No gene is listed for this step.
(5) 3-Oxopropanoate => Acetyl-CoA. 3-Oxopropanoate + CoA + NAD+ <=> Acetyl-CoA + CO2 + NADH + H+ (R00705, EC 1.2.1.18, 1.2.1.27). Catalysed by malonate-semialdehyde dehydrogenase (acetylating) / methylmalonate-semialdehyde dehydrogenase: GUITHDRAFT_158284, GUITHDRAFT_84674. Alternatively: 3-Oxopropanoate + CoA + NADP+ <=> Acetyl-CoA + CO2 + NADPH + H+ (R00706, EC 1.2.1.18). Catalysed by malonate-semialdehyde dehydrogenase (acetylating) / methylmalonate-semialdehyde dehydrogenase: GUITHDRAFT_158284, GUITHDRAFT_84674.

## Reaction sequence 12 (genes listed for only part of it)
(1) Phosphoenolpyruvate => Oxaloacetate. Reaction R00345 (GUITHDRAFT_105170, GUITHDRAFT_121941), as in step 1 of reaction sequence 5.
(2) Oxaloacetate <=> L-Aspartate. L-Aspartate + 2-Oxoglutarate <=> Oxaloacetate + L-Glutamate (R00355, EC 2.6.1.1). Catalysed by aspartate aminotransferase, cytoplasmic: GUITHDRAFT_158574, GUITHDRAFT_64004; aspartate aminotransferase, mitochondrial: GUITHDRAFT_97799.
(3) L-Aspartate <=> Oxaloacetate. Reaction R00355 (GUITHDRAFT_158574, GUITHDRAFT_64004, GUITHDRAFT_97799), as in step 2 of reaction sequence 12.
(4) Oxaloacetate <=> (S)-Malate. Reaction R00342 (GUITHDRAFT_163842, GUITHDRAFT_64327, GUITHDRAFT_154188), as in step 2 of reaction sequence 5.
(5) (S)-Malate <=> Pyruvate. Reaction R00214. No gene is listed for this step.
(6) Pyruvate <=> L-Alanine. L-Alanine + 2-Oxoglutarate <=> Pyruvate + L-Glutamate (R00258, EC 2.6.1.2). Catalysed by alanine transaminase: GUITHDRAFT_103164, GUITHDRAFT_157749, GUITHDRAFT_159157, GUITHDRAFT_77426.
(7) L-Alanine <=> Pyruvate. Reaction R00258 (GUITHDRAFT_103164, GUITHDRAFT_157749, GUITHDRAFT_159157, GUITHDRAFT_77426), as in step 6 of reaction sequence 12.
(8) Pyruvate => Phosphoenolpyruvate. Reaction R00206 (GUITHDRAFT_160331), as in step 2 of reaction sequence 6.

## Reaction sequence 13 (genes listed for only part of it)
(1) 3-Phospho-D-glycerate => 3-Phosphonooxypyruvate. Reaction R01513. No gene is listed for this step.
(2) 3-Phosphonooxypyruvate => O-Phospho-L-serine. O-Phospho-L-serine + 2-Oxoglutarate <=> 3-Phosphonooxypyruvate + L-Glutamate (R04173, EC 2.6.1.52). Catalysed by phosphoserine aminotransferase: GUITHDRAFT_150452.
(3) O-Phospho-L-serine => L-Serine. O-Phospho-L-serine + H2O <=> L-Serine + Orthophosphate (R00582, EC 3.1.3.3). Catalysed by phosphoserine phosphatase: GUITHDRAFT_100530.

## Further reactions
- Propanoyl-CoA => (S)-Methylmalonyl-CoA. ATP + Propanoyl-CoA + HCO3- <=> ADP + Orthophosphate + (S)-Methylmalonyl-CoA (R01859, EC 6.4.1.3). Catalysed by propionyl-CoA carboxylase beta subunit: GUITHDRAFT_149782.
- (R)-Methylmalonyl-CoA <=> Succinyl-CoA (R00833, EC 5.4.99.2). Catalysed by methylmalonyl-CoA mutase: GUITHDRAFT_159175.
- Succinate semialdehyde <=> 4-Hydroxybutanoic acid. 4-Hydroxybutanoic acid + NADP+ <=> Succinate semialdehyde + H+ + NADPH (R09281, EC 1.1.1.-). Catalysed by glyoxylate/succinic semialdehyde reductase: GUITHDRAFT_157458, GUITHDRAFT_67772.
- Acetoacetyl-CoA <=> Acetyl-CoA. 2 Acetyl-CoA <=> CoA + Acetoacetyl-CoA (R00238, EC 2.3.1.9). Catalysed by acetyl-CoA C-acetyltransferase: GUITHDRAFT_160324.
- D-Glycerate => 2-Phospho-D-glycerate. D-Glycerate + ATP <=> 2-Phospho-D-glycerate + ADP (R08572, EC 2.7.1.165). Catalysed by glycerate 2-kinase: GUITHDRAFT_138485.
- D-Glucono-1,5-lactone 6-phosphate => 6-Phospho-D-gluconate. D-Glucono-1,5-lactone 6-phosphate + H2O <=> 6-Phospho-D-gluconate (R02035, EC 3.1.1.31). Catalysed by 6-phosphogluconolactonase: GUITHDRAFT_156077.
- Acetate => Acetyl-CoA. ATP + Acetate + CoA <=> AMP + Diphosphate + Acetyl-CoA (R00235, EC 6.2.1.1). Catalysed by acetyl-CoA synthetase: GUITHDRAFT_116204, GUITHDRAFT_157624.
- Formate + Tetrahydrofolate => 10-Formyltetrahydrofolate. Tetrahydrofolate + Formate + ATP <=> ADP + Orthophosphate + 10-Formyltetrahydrofolate (R00943, EC 6.3.4.3). Catalysed by formate--tetrahydrofolate ligase: GUITHDRAFT_39729.
- 5,10-Methylenetetrahydrofolate => 5-Methyltetrahydrofolate. 5-Methyltetrahydrofolate + NAD+ <=> 5,10-Methylenetetrahydrofolate + NADH + H+ (R07168, EC 1.5.1.54). Catalysed by methylenetetrahydrofolate reductase (NADH): GUITHDRAFT_51215, GUITHDRAFT_96413.
- D-Ribose 5-phosphate <=> 5-Phospho-alpha-D-ribose 1-diphosphate. ATP + D-Ribose 5-phosphate <=> AMP + 5-Phospho-alpha-D-ribose 1-diphosphate (R01049, EC 2.7.6.1). Catalysed by ribose-phosphate pyrophosphokinase: GUITHDRAFT_148758, GUITHDRAFT_159143, GUITHDRAFT_165803.
- 2-Oxoglutarate <=> L-Glutamate. L-Glutamate + NADP+ + H2O <=> 2-Oxoglutarate + Ammonia + NADPH + H+ (R00248, EC 1.4.1.3). Catalysed by glutamate dehydrogenase (NAD(P)+): GUITHDRAFT_156771.
- Isocitrate => Glyoxylate. Isocitrate <=> Succinate + Glyoxylate (R00479, EC 4.1.3.1). Catalysed by isocitrate/methylisocitrate lyase: GUITHDRAFT_96465.
- Pyruvate => Acetyl-CoA. Pyruvate + CoA + NAD+ <=> Acetyl-CoA + CO2 + NADH + H+ (R00209, EC 1.2.1.104). Catalysed by pyruvate dehydrogenase E1 component subunit alpha: GUITHDRAFT_95428; pyruvate dehydrogenase E1 component subunit beta: GUITHDRAFT_150650; dihydrolipoyl dehydrogenase: GUITHDRAFT_114865, GUITHDRAFT_153631, GUITHDRAFT_158568; pyruvate dehydrogenase E2 component (dihydrolipoyllysine-residue acetyltransferase): GUITHDRAFT_159139, GUITHDRAFT_93507.
- Butanoyl-CoA => Crotonoyl-CoA. Butanoyl-CoA + FAD <=> FADH2 + Crotonoyl-CoA (R01175, EC 1.3.3.6, 1.3.8.1). Catalysed by acyl-CoA oxidase: GUITHDRAFT_147553; butyryl-CoA dehydrogenase: GUITHDRAFT_71272.
- D-Glyceraldehyde 3-phosphate => 3-Phospho-D-glycerate. D-Glyceraldehyde 3-phosphate + NADP+ + H2O <=> 3-Phospho-D-glycerate + NADPH + H+ (R01058, EC 1.2.1.9). Catalysed by glyceraldehyde-3-phosphate dehydrogenase (NADP+): GUITHDRAFT_137442.
- 2-Oxoglutarate => Succinyl-CoA. 2-Oxoglutarate + CoA + NAD+ <=> Succinyl-CoA + CO2 + NADH + H+ (R08549, EC 1.2.1.105). Catalysed by 2-oxoglutarate dehydrogenase E1 component: GUITHDRAFT_141727, GUITHDRAFT_165205, GUITHDRAFT_68732; dihydrolipoyl dehydrogenase: GUITHDRAFT_114865, GUITHDRAFT_153631, GUITHDRAFT_158568; 2-oxoglutarate dehydrogenase E2 component (dihydrolipoamide succinyltransferase): GUITHDRAFT_159223.
- L-Serine => Ammonia + Pyruvate. L-Serine <=> Pyruvate + Ammonia (R00220, EC 4.3.1.19). Catalysed by threonine dehydratase: GUITHDRAFT_157602, GUITHDRAFT_86078.
- Formaldehyde => Formate. S-(Hydroxymethyl)glutathione + NAD+ <=> S-Formylglutathione + NADH + H+ (R06983, EC 1.1.1.284). Catalysed by S-(hydroxymethyl)glutathione dehydrogenase / alcohol dehydrogenase: GUITHDRAFT_96450.
- Formamide => Formate + Ammonia. Formamide + H2O <=> Formate + Ammonia (R00524, EC 3.5.1.49). Catalysed by formamidase: GUITHDRAFT_97244.

## Other genes on the map
- GUITHDRAFT_159505: hypothetical protein [K21682; EC 1.2.1.51]

The pathway described above: Carbon metabolism - Guillardia theta
KEGG pathway gtt01200
Class: Pathway map

## Modules complete in this genome
- Cysteine biosynthesis, serine => cysteine (M00021)
- Glycolysis, core module involving three-carbon compounds (M00002)
- PRPP biosynthesis, ribose-5P => PRPP (M00005)
- Pentose phosphate pathway, non-oxidative phase, fructose-6P => ribose-5P (M00007)
- Glycine cleavage system (M00621)
- CAM (Crassulacean acid metabolism), dark (M00168)
- Pyruvate oxidation, pyruvate => acetyl-CoA (M00307)
- CAM (Crassulacean acid metabolism), light (M00169)
